One subsystem of AGORA2 Streptococcus pneumoniae NP070, a genome-scale metabolic model of Streptococcus pneumoniae NP070, version 2.01: 11 reactions and 9 genes.

- D-ribulose 5-phosphate(2-) -> 3,4-dihydroxy-2-butanone 4-phosphate + Formate + H+ in the cytosol. 3,4-Dihydroxy-2-butanone-4-phosphate synthase (EC 4.1.99.12), encoded by 760884.3.159_6.peg. MetaNetX MNXR26412.
- 4-(1-D-Ribitylamino)-5-aminouracil + 3,4-dihydroxy-2-butanone 4-phosphate -> 6,7-Dimethyl-8-(1-D-ribityl)lumazine + 2 H2O + phosphate in the cytosol. riboflavin synthase (EC 2.5.1.9), encoded by 760884.3.158_8.peg. MetaNetX MNXR82301.
- 2 6,7-Dimethyl-8-(1-D-ribityl)lumazine -> 4-(1-D-Ribitylamino)-5-aminouracil + Riboflavin in the cytosol. riboflavin synthase (EC 2.5.1.9), encoded by 760884.3.160_10.peg. MetaNetX MNXR84099.
- ATP + Riboflavin -> ADP + FMN + H+ in the cytosol. Riboflavin Kinase (EC 2.7.1.26), encoded by 760884.3.1044_19_17.peg. KEGG R00549; MetaNetX MNXR103429.
- ATP + FMN + H+ -> FAD + Diphosphate in the cytosol. FMN Adenylyltransferase (EC 2.7.7.2), encoded by 760884.3.1044_19_17.peg. Rhea 17240; KEGG R00161; MetaNetX MNXR95501.
- 2,5-Diamino-6-(ribosylamino)-4-(3H)-pyrimidinone 5-phosphate + H2O + H+ -> 5-Amino-6-(5-phosphoribosylamino)uracil + Ammonium in the cytosol. diaminohydroxyphosphoribosylaminopryrimidine deaminase (25drapp) (EC 3.5.4.26), encoded by 760884.3.161_2_5.peg.
- 5-Amino-6-(5-phosphoribosylamino)uracil + H+ + NADPH -> 5-Amino-6-(5-phosphoribitylamino)uracil + NADP+ in the cytosol. 5-amino-6-(5-phosphoribosylamino)uracil reductase (EC 1.1.1.193), encoded by 760884.3.161_2_5.peg. MetaNetX MNXR745.
- 4 Fe2+ + 4 H+ + O2 -> 4 Fe3+ + 2 H2O in the cytosol. Ferroxidase (EC 1.16.3.1), encoded by SPAR143_RS10760. MetaNetX MNXR2250.
- GTP + 3 H2O -> 2,5-Diamino-6-hydroxy-4-(5-phosphoribosylamino)-pyrimidine + Formate + 2 H+ + Diphosphate in the cytosol. GTP cyclohydrolase II (EC 3.5.4.25), encoded by 760884.3.159_6.peg. MetaNetX MNXR2835.
- 2,5-Diamino-6-hydroxy-4-(5-phosphoribosylamino)-pyrimidine + H2O + H+ -> 5-Amino-6-(5-phosphoribosylamino)uracil + Ammonium in the cytosol. diaminohydroxyphosphoribosylaminopyrimidine deaminase (EC 3.5.4.26), encoded by SPAR143_RS04305 and SPAR143_RS04305. MetaNetX MNXR82287.
- ATP + GTP -> AMP + Guanosine 3-diphosphate 5-triphosphate + H+ in the cytosol. GTP diphosphokinase (EC 2.7.6.5), encoded by SPAR143_RS11055 or SPAR143_RS08505. MetaNetX MNXR69192.

Genes: 760884.3.161_2_5.peg, 760884.3.159_6.peg, SPAR143_RS04305, SPAR143_RS10760, 760884.3.1044_19_17.peg, SPAR143_RS11055, SPAR143_RS08505, 760884.3.158_8.peg, 760884.3.160_10.peg

Subsystem: Vitamin B2 metabolism